One subsystem of RA9 (SystemsBioinformatics/pub-data), a genome-scale metabolic model of Pseudomonas putida KT2440: 3 reactions and 3 genes.

reaction | equation | compartment | EC | gene rule | PMID
3-demethylubiquinone-8 3-O-methyltransferase | 3-demethylubiquinol-8 + S-adenosyl-L-methionine -> S-adenosyl-L-homocysteine + ubiquinol-8 + H+ | system | 2.1.1.64 | PP_1765 | -
2-methoxy-6-(all-trans-octaprenyl)phenol 4-hydroxylase;2-octaprenyl-6-methoxyphenol hydroxylase | 2-methoxy-6-(all-trans-octaprenyl)phenol + NADPH + oxygen + H+ -> NADP+ + 2-methoxy-6-all trans-octaprenyl-1,4-benzoquinol + H2O | system | - | PP_5199 | -
2-octaprenyl-6-methoxy-1,4-benzoquinone methylase | 2-methoxy-6-all trans-octaprenyl-1,4-benzoquinol + S-adenosyl-L-methionine -> S-adenosyl-L-homocysteine + 6-methoxy-3-methyl-2-all-trans-octaprenyl-1,4-benzoquinol + H+ | system | 2.1.1.201 | PP_5011 | -

Genes: PP_1765, PP_5011, PP_5199

Subsystem: ubiquinol-8 biosynthesis (eukaryotic)